# Cardiolipin Biosynthesis CL(i-14:0/a-17:0/i-15:0/a-21:0) (SMP0061594, PW062546)

Organism: Homo sapiens
Category: Metabolite Pathway / Disease

## Steps
1. NADH + Dihydroxyacetone phosphate + Hydrogen Ion => NAD + Glycerol 3-phosphate; enzyme: Glycerol-3-phosphate dehydrogenase [NAD(+)], cytoplasmic (GPD1)
2. Isotetradecanoyl-CoA + Glycerol 3-phosphate => Coenzyme A + LPA(i-14:0/0:0); enzyme: Glycerol-3-phosphate acyltransferase 1, mitochondrial (GPAM)
3. LPA(i-14:0/0:0) + Anteisoheptadecanoyl-CoA => Coenzyme A + PA(i-14:0/a-17:0); enzyme: 1-acyl-sn-glycerol-3-phosphate acyltransferase epsilon (AGPAT5)
4. PA(i-14:0/a-17:0) + Cytidine triphosphate => CDP-DG(i-14:0/a-17:0) + Pyrophosphate; enzyme: Phosphatidate cytidylyltransferase 2 (CDS2); EC 2.7.7.41
5. CDP-DG(i-14:0/a-17:0) + Glycerol 3-phosphate => Cytidine monophosphate + PGP(i-14:0/a-17:0); enzyme: CDP-diacylglycerol--glycerol-3-phosphate 3-phosphatidyltransferase, mitochondrial (PGS1); EC 2.7.8.5
6. Water + PGP(i-14:0/a-17:0) => PG(i-14:0/a-17:0) + Phosphate; enzyme: Phosphatidylglycerophosphatase and protein-tyrosine phosphatase 1 (PTPMT1)
7. PG(i-14:0/a-17:0) + CDP-DG(i-15:0/a-21:0) => Cytidine monophosphate + CL(i-14:0/a-17:0/i-15:0/a-21:0); enzyme: Cardiolipin synthase (CRLS1)

## Linked pathways
Glycolysis via Dihydroxyacetone phosphate

## Proteins
Phosphatidate cytidylyltransferase 2 (CDS2, O95674); Cardiolipin synthase (CRLS1, Q9UJA2); CDP-diacylglycerol--glycerol-3-phosphate 3-phosphatidyltransferase, mitochondrial (PGS1, Q32NB8); Glycerol-3-phosphate acyltransferase 1, mitochondrial (GPAM, Q9HCL2); Glycerol-3-phosphate dehydrogenase [NAD(+)], cytoplasmic (GPD1, P21695); Phosphatidylglycerophosphatase and protein-tyrosine phosphatase 1 (PTPMT1, Q8WUK0); 1-acyl-sn-glycerol-3-phosphate acyltransferase epsilon (AGPAT5, Q9NUQ2)

## Metabolites
Anteisoheptadecanoyl-CoA; CDP-DG(i-14:0/a-17:0); CDP-DG(i-15:0/a-21:0); CL(i-14:0/a-17:0/i-15:0/a-21:0); Coenzyme A; Cytidine monophosphate; Cytidine triphosphate; Dihydroxyacetone phosphate; Glycerol 3-phosphate; Hydrogen Ion; Isotetradecanoyl-CoA; LPA(i-14:0/0:0); NAD; NADH; PA(i-14:0/a-17:0); PG(i-14:0/a-17:0); PGP(i-14:0/a-17:0); Phosphate; Pyrophosphate; Water

## Description
Cardiolipin (CL) is an important component of the inner mitochondrial membrane where it constitutes about 20% of the total lipid composition. It is essential for the optimal function of numerous enzymes that are involved in mitochondrial energy metabolism. (Wikipedia) Cardiolipin biosynthesis occurs mainly in the mitochondria, but there also exists an alternative synthesis route for CDP-diacylglycerol that takes place in the endoplasmic reticulum. This second route may supplement this pathway. All membrane-localized enzymes are coloured dark green in the image. First, dihydroxyacetone phosphate (or glycerone phosphate) from glycolysis is used by the cytosolic enzyme glycerol-3-phosphate dehydrogenase [NAD(+)] to synthesize sn-glycerol 3-phosphate. Second, the mitochondrial outer membrane enzyme glycerol-3-phosphate acyltransferase esterifies an acyl-group to the sn-1 position of sn-glycerol 3-phosphate to form 1-acyl-sn-glycerol 3-phosphate (lysophosphatidic acid or LPA). Third, the enzyme 1-acyl-sn-glycerol-3-phosphate acyltransferase converts LPA into phosphatidic acid (PA or 1,2-diacyl-sn-glycerol 3-phosphate) by esterifying an acyl-group to the sn-2 position of the glycerol backbone. PA is then transferred to the inner mitochondrial membrane to continue cardiolipin synthesis. Fourth, magnesium-dependent phosphatidate cytidylyltransferase catalyzes the conversion of PA into CDP-diacylglycerol. Fifth, CDP-diacylglycerol--glycerol-3-phosphate 3-phosphatidyltransferase synthesizes phosphatidylglycerophosphate (PGP). Sixth, phosphatidylglycerophosphatase and protein-tyrosine phosphatase dephosphorylates PGP to form phosphatidylglycerol (PG). Last, cardiolipin synthase catalyzes the synthesis of cardiolipin by transferring a phosphatidyl group from a second CDP-diacylglycerol to PG. It requires a divalent metal cation cofactor. Newly synthesized cardiolipins undergo remodeling, a process carried out by the enzyme tafazzin. A mutated tafazzin gene disrupts this post-synthetic remodeling and causes Barth syndrome (BTHS), an X-linked human disease (PMID: 16973164). BTHS patients seem to lack acyl specificity and consequently, many potential cardiolipin species can exist (PMID: 16226238).

## References
PMID 16678169, PMID 21173190, PMID 22409430, PMID 18238778, PMID 16460752, PMID 24549054, PMID 7772607, PMID 14702039, PMID 17974005